Nitrogen cycle - Thermoclostridium stercorarium subsp. stercorarium DSM 8532
KEGG pathway css01310
Organism: Thermoclostridium stercorarium subsp. stercorarium DSM 8532 (Prokaryotes > Bacteria > Clostridia > Thermoclostridium)
Derived from the reference map by orthology, which does not show that the pathway is active here.
Class: Pathway map

[Reactions]
- Nitrogen => Ammonia. 16 ATP + Nitrogen + 8 Reduced ferredoxin + 8 H+ + 16 H2O <=> 16 Orthophosphate + 16 ADP + 8 Oxidized ferredoxin + 2 Ammonia + Hydrogen (R05185, EC 1.18.6.1). Catalysed by nitrogenase molybdenum-iron protein alpha chain: nifE (Cst_c19800); nitrogenase iron protein NifH: nifH2 (Cst_c19880); nitrogenase molybdenum-iron protein beta chain: nifK (Cst_c19810).

[Modules complete in this genome]
- Nitrogen fixation, nitrogen => ammonia (M00175)
